ethanol degradation I in an organism or community that the file does not name
Subsystem of filtered-Reactions.tbl (DriesClose/Validation-PaRMMoSaHN), a genome-scale metabolic model of an organism or community that the file does not name. It holds 19 reactions and 7 genes.

1. Ethanol:NAD+ oxidoreductase, EC 1.1.1.1
   NAD + Ethanol <-> H+ + NADH + Acetaldehyde  (cytosol)
   Genes: HFBJIN_01535 or HFBJIN_08875 or HFBJIN_11365
   KEGG R00754; MetaNetX MNXR95725

2. acetaldehyde:NAD+ oxidoreductase (CoA-acetylating), EC 1.2.1.10
   NAD + CoA + Acetaldehyde <-> H+ + NADH + Acetyl-CoA  (cytosol)
   Genes: HFBJIN_01535 or HFBJIN_08875 or HFBJIN_11365
   KEGG R00228; MetaNetX MNXR95210

3. Glycerol:NAD+ oxidoreductase, EC 1.1.1.1
   NAD + Glycerol <-> H+ + NADH + D-Glyceraldehyde  (cytosol)
   Genes: HFBJIN_01535 or HFBJIN_08875 or HFBJIN_09995 or HFBJIN_11365 or HFBJIN_12605 or HFBJIN_20295
   KEGG R01036; MetaNetX MNXR95709

4. butanal:NAD+ oxidoreductase (CoA-acylating), EC 1.2.1.57
   NAD + CoA + Butanal <-> H+ + NADH + Butyryl-CoA  (cytosol)
   Genes: HFBJIN_01535 or HFBJIN_08875 or HFBJIN_11365
   KEGG R01172; MetaNetX MNXR96320

5. Retinol:NAD+ oxidoreductase, EC 1.1.1.1
   NAD + Retinol <-> H+ + NADH + Retinal  (cytosol)
   Genes: HFBJIN_01535 or HFBJIN_08875 or HFBJIN_11365
   KEGG R02124; MetaNetX MNXR103439

6. Propane-1,3-diol:NAD+ 1-oxidoreductase, EC 1.1.1.1
   H+ + NADH + Propanal <-> NAD + Optal  (cytosol)
   Genes: HFBJIN_01535 or HFBJIN_08875 or HFBJIN_10130 or HFBJIN_11365
   KEGG R02377; MetaNetX MNXR95727

7. Phenylethylalcohol:NAD+ oxidoreductase, EC 1.1.1.1
   NAD + 2-phenylethanol <-> H+ + NADH + alpha-Tolualdehyde  (cytosol)
   Genes: HFBJIN_01535 or HFBJIN_08875 or HFBJIN_11365
   KEGG R02611; MetaNetX MNXR95722

8. 4-Hydroxyphenylethanol:NAD+ oxidoreductase, EC 1.1.1.1
   NAD + Tyrosol <-> H+ + NADH + 4-Hydroxyphenylacetaldehyde  (cytosol)
   Genes: HFBJIN_01535 or HFBJIN_08875 or HFBJIN_11365
   KEGG R04304; MetaNetX MNXR108795

9. rxn03282, EC 1.1.1.1
   NAD + 5beta-Cholestane-3alpha,7alpha,26-triol <-> H+ + NADH + 3alpha,7alpha-Dihydroxy-5beta-cholestan-26-al  (cytosol)
   Genes: HFBJIN_01535 or HFBJIN_08875 or HFBJIN_11365
   KEGG R04805; MetaNetX MNXR109129

10. 3,4-Dihydroxyphenylethyleneglycol:NAD+ oxidoreductase, EC 1.1.1.1
   NAD + 3,4-Dihydroxyphenylethyleneglycol <-> H+ + NADH + 3,4-Dihydroxymandelaldehyde  (cytosol)
   Genes: HFBJIN_01535 or HFBJIN_08875 or HFBJIN_11365
   KEGG R04880; MetaNetX MNXR94833

11. 3-Methylbutanol:NAD(P) oxidoreductase, EC 1.1.1.1
   NAD + Isoamyl alcohol <-> H+ + NADH + 3-Methylbutanal  (cytosol)
   Genes: HFBJIN_01535 or HFBJIN_08875 or HFBJIN_11365
   MetaNetX MNXR95720

12. 1-hydroxymethylnaphthalene:NAD+ oxidoreductase, EC 1.1.1.1
   NAD + 1-Naphthalenemethanol <-> H+ + NADH + 1-Naphthaldehyde  (cytosol)
   Genes: HFBJIN_01535 or HFBJIN_08875 or HFBJIN_11365
   KEGG R06917; MetaNetX MNXR110642

13. (2-naphthyl)methanol:NAD+ oxidoreductase, EC 1.1.1.1
   NAD + (2-Naphthyl)methanol <-> H+ + NADH + 2-Naphthaldehyde  (cytosol)
   Genes: HFBJIN_01535 or HFBJIN_08875 or HFBJIN_11365
   KEGG R06927; MetaNetX MNXR110652

14. Trichloroethanol:NAD+ oxidoreductase, EC 1.1.1.1
   H+ + NADH + Chloral hydrate -> H2O + NAD + Trichloroethanol  (cytosol)
   Genes: HFBJIN_01535 or HFBJIN_08875 or HFBJIN_11365
   KEGG R07105; MetaNetX MNXR110813

15. alcophosphamide:NAD+ oxidoreductase, EC 1.1.1.1
   H+ + NADH + Aldophosphamide <-> NAD + Alcophosphamide  (cytosol)
   Genes: HFBJIN_01535 or HFBJIN_08875 or HFBJIN_11365
   KEGG R08281; MetaNetX MNXR111836

16. 2-phenyl-1,3-propanediol monocarbamate:NAD+ oxidoreductase, EC 1.1.1.1
   NAD + 2-Phenyl-1,3-propanediol monocarbamate <-> H+ + NADH + 3-Carbamoyl-2-phenylpropionaldehyde  (cytosol)
   Genes: HFBJIN_01535 or HFBJIN_08875 or HFBJIN_11365
   KEGG R08306; MetaNetX MNXR111858

17. 4-hydroxy-5-phenyltetrahydro-1,3-oxazin-2-one:NAD+ oxidoreductase, EC 1.1.1.1
   NAD + 4-Hydroxy-5-phenyltetrahydro-1,3-oxazin-2-one <-> H+ + NADH + 5-Phenyl-1,3-oxazinane-2,4-dione  (cytosol)
   Genes: HFBJIN_01535 or HFBJIN_08875 or HFBJIN_11365
   KEGG R08310; MetaNetX MNXR111862

18. trans-3-Chloro-2-propene-1-ol:NAD+ oxidoreductase, EC 1.1.1.1
   NAD + trans-3-Chloro-2-propene-1-ol <-> H+ + NADH + 3-Chloroallyl aldehyde  (cytosol)
   Genes: HFBJIN_01535 or HFBJIN_08875 or HFBJIN_11365
   KEGG R05233; MetaNetX MNXR109409

19. cis-3-Chloro-2-propene-1-ol:NAD+ oxidoreductase, EC 1.1.1.1
   NAD + cis-3-Chloro-2-propene-1-ol <-> H+ + NADH + cis-3-Chloroallyl aldehyde  (cytosol)
   Genes: HFBJIN_01535 or HFBJIN_08875 or HFBJIN_11365
   KEGG R05234; MetaNetX MNXR109410